Mada85 (Talon-Jost/SynCom): UDP-N-acetyl-D-glucosamine biosynthesis I
Organism: an organism or community that the file does not name
9 reactions and 3 genes.

reaction | equation | compartment | EC | gene rule | PMID
D-glucose-6-phosphate aldose-ketose-isomerase | D-glucose-6-phosphate ⇌ D-fructose-6-phosphate | cytosol | 5.3.1.9 | - | -
L-glutamine:D-fructose-6-phosphate isomerase (deaminating) | L-Glutamine + D-fructose-6-phosphate ⇌ L-Glutamate + D-Glucosamine phosphate | cytosol | 2.6.1.16, 5.3.1.19 | gnl_DSMZ_unitig_0_quiver_consensus_2556633_2554777 | -
L-glutamine:D-fructose-6-phosphate isomerase (deaminating) | L-Glutamine + 6-O-phosphonato-beta-D-fructofuranose ⇌ L-Glutamate + D-Glucosamine phosphate | cytosol | 2.6.1.16, 5.3.1.19 | gnl_DSMZ_unitig_0_quiver_consensus_2556633_2554777 | -
D-Glucosamine 1-phosphate 1,6-phosphomutase | D-Glucosamine1-phosphate ⇌ D-Glucosamine phosphate | cytosol | 5.4.2.10 | gnl_DSMZ_unitig_0_quiver_consensus_593722_595068 | -
beta-D-Glucose 6-phosphate ketol-isomerase | beta-D-Glucose 6-phosphate ⇌ D-fructose-6-phosphate | cytosol | 5.3.1.9 | - | -
alpha-D-Glucose 6-phosphate ketol-isomerase | D-glucose-6-phosphate ⇌ beta-D-Glucose 6-phosphate | cytosol | 5.3.1.9 | - | -
Acetyl-CoA:D-glucosamine-1-phosphate N-acetyltransferase | Acetyl-CoA + D-Glucosamine1-phosphate → H+ + CoA + N-Acetyl-D-glucosamine1-phosphate | cytosol | 2.3.1.157 | gnl_DSMZ_unitig_0_quiver_consensus_2597556_2596198 | -
UTP:N-acetyl-alpha-D-glucosamine-1-phosphate uridylyltransferase | UTP + N-Acetyl-D-glucosamine1-phosphate ⇌ PPi + UDP-N-acetylglucosamine | cytosol | 2.7.7.23 | gnl_DSMZ_unitig_0_quiver_consensus_2597556_2596198 | -
alpha-D-Glucose 6-phosphate ketol-isomerase | 6-O-phosphonato-alpha-D-glucopyranose ⇌ 6-O-phosphonato-beta-D-fructofuranose | cytosol | 5.3.1.9 | - | -